AGORA2 Escherichia coli TW07793: Biotin metabolism
Organism: Escherichia coli TW07793
17 reactions and 9 genes.

1. 8-amino-7-oxononanoate synthase (AOXSr), EC 2.3.1.47
   L-alanine + H+ + Pimeloyl-CoA <=> 8-Amino-7-oxononanoate + CO2 + CoA  (cytosol)

2. adenosylmethionine-8-amino-7-oxononanoate transaminase (AMAOTr), EC 2.6.1.62
   8-Amino-7-oxononanoate + S-Adenosyl-L-methionine <=> S-Adenosyl-4-methylthio-2-oxobutanoate + 7,8-Diaminononanoate  (cytosol)
   Genes: 869693.5.3854.peg

3. dethiobiotin synthase (DBTS), EC 6.3.3.3
   ATP + CO2 + 7,8-Diaminononanoate => ADP + Dethiobiotin + 3 H+ + phosphate  (cytosol)
   Genes: 869693.5.1952.peg or 869693.5.3858.peg

4. Biotin synthase (BTS4), EC 2.8.1.6
   S-Adenosyl-L-methionine + Dethiobiotin + Sulfur => Biotin + 5-Deoxyadenosine + H+ + L-methionine  (cytosol)
   Genes: 869693.5.3855.peg

5. Biotin sulfoxide reductase (BSORx), EC 1.-.-.-
   d-biotin d-sulfoxide + H+ + NADH => Biotin + H2O + NAD+  (cytosol)
   Genes: ECTW07793_RS16490

6. Biotin sulfoxide reductase (BSORy), EC 1.-.-.-
   d-biotin d-sulfoxide + H+ + NADPH => Biotin + H2O + NADP+  (cytosol)
   Genes: ECTW07793_RS16490

7. biotin-carboxyl-carrier-protein:carbon-dioxide ligase (ADP-forming) (BTNCLi)
   Holocarboxylase (biotin covalent bound to Lys residue of apoC) + ATP + Bicarbonate => ADP + Carboxybiotin-carboxyl-carrier protein + H+ + phosphate  (cytosol)
   Genes: ECTW07793_RS17890 and ECTW07793_RS17885 and unknown gene and ECTW07793_RS08895

8. Malonyl-CoA methyltransferase BioC (MALCOAMT), EC 2.1.1.197
   S-Adenosyl-L-methionine + Malonyl-CoA => S-Adenosyl-L-homocysteine + Malonyl-CoA methyl ester  (cytosol)

9. Malonyl-CoA condensation catalyzed by FabH (MALCOACD)
   H+ + Malonyl-[acyl-carrier protein] + Malonyl-CoA methyl ester => 3-ketoglutaryl-ACP methyl ester + CO2 + CoA  (cytosol)

10. 3-ketoacyl-ACP-reductase (FabG) (3OAACPR1)
   3-ketoglutaryl-ACP methyl ester + H+ + NADPH => 3-hydroxyglutaryl-ACP methyl ester + NADP+  (cytosol)

11. 3-hydroxyacyl-ACP-dehydratase (FabZ) (3HACPR1)
   3-hydroxyglutaryl-ACP methyl ester => Enoylglutaryl-ACP methyl ester + H2O  (cytosol)

12. Enoyl-ACP-reductase (FabI) (EACPR1)
   Enoylglutaryl-ACP methyl ester + H+ + NADPH => Glutaryl-ACP methyl ester + NADP+  (cytosol)

13. Glutaryl-ACP condensation catalyzed by FabB or FabF (GACPCD)
   Glutaryl-ACP methyl ester + H+ + Malonyl-[acyl-carrier protein] => 3-ketopimeloyl-ACP methyl ester + acyl carrier protein + CO2  (cytosol)

14. 3-ketoacyl-ACP-reductase (FabG) (3OAACPR2)
   3-ketopimeloyl-ACP methyl ester + H+ + NADPH => 3-hydroxypimeloyl-ACP methyl ester + NADP+  (cytosol)

15. 3-hydroxyacyl-ACP-dehydratase (FabZ) (3HACPR2)
   3-hydroxypimeloyl-ACP methyl ester => Enoylpimeloyl-ACP methyl ester + H2O  (cytosol)

16. Enoyl-ACP-reductase (FabI) (EACPR2)
   Enoylpimeloyl-ACP methyl ester + H+ + NADPH => NADP+ + Pimeloyl-ACP methyl ester  (cytosol)

17. Cleavage of ester from pimeloyl-ACP methyl ester (BioH) (PMACPME), EC 3.1.1.85
   H2O + Pimeloyl-ACP methyl ester => H+ + methanol + Pimeloyl-ACP  (cytosol)
   Genes: 869693.5.837_4.peg